Pathway: Metabolic pathways - Polymorphospora rubra (part 3 of 9)
KEGG pathway pry01100
Organism: Polymorphospora rubra (Prokaryotes > Bacteria > Actinomycetota > Polymorphospora)
Derived from the reference map by orthology, which does not show that the pathway is active here.

Coenzyme A biosynthesis, pantothenate => CoA (module M00120, complete in this genome)
5) Dephospho-CoA <=> CoA. ATP + Dephospho-CoA <=> ADP + CoA (R00130, EC 2.7.1.24). Catalysed by dephospho-CoA kinase: coaE (Prubr_02920).

Biotin biosynthesis, pimeloyl-ACP/CoA => biotin (module M00123, complete in this genome)
1) Pimeloyl-[acyl-carrier protein] <=> 8-Amino-7-oxononanoate. Pimeloyl-[acyl-carrier protein] + L-Alanine <=> 8-Amino-7-oxononanoate + Acyl-carrier protein + CO2 (R10124, EC 2.3.1.47). Catalysed by 8-amino-7-oxononanoate synthase: bioF (Prubr_42720).
2) New starting compound: Pimeloyl-CoA <=> 8-Amino-7-oxononanoate. Pimeloyl-CoA + L-Alanine <=> 8-Amino-7-oxononanoate + CoA + CO2 (R03210, EC 2.3.1.47). Catalysed by 8-amino-7-oxononanoate synthase: bioF.
3) 8-Amino-7-oxononanoate <=> 7,8-Diaminononanoate. S-Adenosyl-L-methionine + 8-Amino-7-oxononanoate <=> S-Adenosyl-4-methylthio-2-oxobutanoate + 7,8-Diaminononanoate (R03231, EC 2.6.1.62). Catalysed by adenosylmethionine---8-amino-7-oxononanoate aminotransferase: bioA (Prubr_49020).
4) 7,8-Diaminononanoate <=> Dethiobiotin. ATP + 7,8-Diaminononanoate + CO2 <=> ADP + Orthophosphate + Dethiobiotin (R03182, EC 6.3.3.3). Catalysed by dethiobiotin synthetase: bioD (Prubr_42730).
5) Dethiobiotin <=> Biotin. Dethiobiotin + Sulfur donor + 2 S-Adenosyl-L-methionine + 2 e- + 2 H+ <=> Biotin + 2 L-Methionine + 2 5'-Deoxyadenosine (R01078, EC 2.8.1.6). Catalysed by biotin synthase: bioB (Prubr_42710).

Methionine degradation (module M00035, complete in this genome)
1) L-Methionine <=> S-Adenosyl-L-methionine. Orthophosphate + Diphosphate + S-Adenosyl-L-methionine <=> ATP + L-Methionine + H2O (R00177, EC 2.5.1.6). Catalysed by S-adenosylmethionine synthetase: metK (Prubr_49080).
2) S-Adenosyl-L-methionine <=> S-Adenosyl-L-homocysteine. S-Adenosyl-L-methionine + DNA cytosine <=> S-Adenosyl-L-homocysteine + 5-Methylcytosine in DNA (R04858, EC 2.1.1.37). Catalysed by DNA (cytosine-5)-methyltransferase 1: Prubr_27130.
3) S-Adenosyl-L-homocysteine <=> L-Homocysteine. S-Adenosyl-L-homocysteine + H2O <=> Adenosine + L-Homocysteine (R00192, EC 3.13.2.1). Catalysed by adenosylhomocysteinase: Prubr_13460.
4) L-Serine + L-Homocysteine <=> L-Cystathionine. L-Serine + L-Homocysteine <=> L-Cystathionine + H2O (R01290, EC 4.2.1.22). Catalysed by cystathionine beta-synthase: Prubr_14140.

Adenine ribonucleotide biosynthesis, IMP => ADP,ATP (module M00049, complete in this genome)
1) IMP <=> N6-(1,2-Dicarboxyethyl)-AMP. GTP + IMP + L-Aspartate <=> GDP + Orthophosphate + N6-(1,2-Dicarboxyethyl)-AMP (R01135, EC 6.3.4.4). Catalysed by adenylosuccinate synthase: purA_1 (Prubr_23530), purA_2 (Prubr_60130).
2) N6-(1,2-Dicarboxyethyl)-AMP <=> AMP. N6-(1,2-Dicarboxyethyl)-AMP <=> Fumarate + AMP (R01083, EC 4.3.2.2). Catalysed by adenylosuccinate lyase: Prubr_23430.
3) AMP <=> ADP. ATP + AMP <=> 2 ADP (R00127, EC 2.7.4.3). Catalysed by adenylate kinase: adk_1 (Prubr_15820), adk_2 (Prubr_55780).
4) ADP <=> ATP. ATP + NDP <=> ADP + Nucleoside triphosphate (R00331, EC 2.7.4.6). Catalysed by nucleoside-diphosphate kinase: ndk.

Glycine cleavage system (module M00621, complete in this genome)
1) Glycine + Lipoylprotein <=> [Protein]-S8-aminomethyldihydrolipoyllysine + CO2 (R03425, EC 1.4.4.2). Catalysed by glycine cleavage system P protein (glycine dehydrogenase): gcvP (Prubr_61800).
2) [Protein]-S8-aminomethyldihydrolipoyllysine + Tetrahydrofolate <=> Dihydrolipoylprotein + 5,10-Methylenetetrahydrofolate + Ammonia (R04125, EC 2.1.2.10). Catalysed by glycine cleavage system T protein (aminomethyltransferase): gcvT (Prubr_05090).
3) Dihydrolipoylprotein <=> Lipoylprotein. Dihydrolipoylprotein + NAD+ <=> Lipoylprotein + NADH + H+ (R03815, EC 1.8.1.4). Catalysed by dihydrolipoyl dehydrogenase: pdhD_1.
4) From the substrate of step 2: Glycine + Tetrahydrofolate <=> Ammonia + 5,10-Methylenetetrahydrofolate. Glycine + Tetrahydrofolate + NAD+ <=> 5,10-Methylenetetrahydrofolate + Ammonia + CO2 + NADH + H+ (R01221, EC 1.4.1.27). Catalysed by glycine cleavage system P protein (glycine dehydrogenase): gcvP; dihydrolipoyl dehydrogenase: pdhD_1; glycine cleavage system T protein (aminomethyltransferase): gcvT; glycine cleavage system H protein: gcvH (Prubr_59570).

Galactose degradation, Leloir pathway, galactose => alpha-D-glucose-1P (module M00632, complete in this genome)
1) D-Galactose <=> alpha-D-Galactose (R10619, EC 5.1.3.3). Catalysed by aldose 1-epimerase: galM (Prubr_20200).
2) alpha-D-Galactose <=> alpha-D-Galactose 1-phosphate. ATP + alpha-D-Galactose <=> ADP + alpha-D-Galactose 1-phosphate (R01092, EC 2.7.1.6). Catalysed by galactokinase: galK (Prubr_33120).
3) alpha-D-Galactose 1-phosphate + UDP-glucose <=> UDP-alpha-D-galactose + D-Glucose 1-phosphate. UDP-glucose + alpha-D-Galactose 1-phosphate <=> D-Glucose 1-phosphate + UDP-alpha-D-galactose (R00955, EC 2.7.7.12). Catalysed by UDPglucose--hexose-1-phosphate uridylyltransferase: galT (Prubr_14700).
4) UDP-alpha-D-galactose <=> UDP-glucose. UDP-glucose <=> UDP-alpha-D-galactose (R00291, EC 5.1.3.2). Catalysed by UDP-glucose 4-epimerase: Prubr_31780, Prubr_33130, galE_exoB (Prubr_42230).

Leucine biosynthesis, 2-oxoisovalerate => 2-oxoisocaproate (module M00432, complete in this genome)
1) 3-Methyl-2-oxobutanoic acid + Acetyl-CoA <=> alpha-Isopropylmalate. alpha-Isopropylmalate + CoA <=> Acetyl-CoA + 3-Methyl-2-oxobutanoic acid + H2O (R01213, EC 2.3.3.13). Catalysed by 2-isopropylmalate synthase: leuA_1 (Prubr_29260), leuA_2 (Prubr_39180).
2) alpha-Isopropylmalate => (2R,3S)-3-Isopropylmalate. alpha-Isopropylmalate <=> 2-Isopropylmaleate + H2O (R03968, EC 4.2.1.33). Catalysed by 3-isopropylmalate/(R)-2-methylmalate dehydratase large subunit: leuC (Prubr_39400); 3-isopropylmalate/(R)-2-methylmalate dehydratase small subunit: leuD (Prubr_39410). Then: (2R,3S)-3-Isopropylmalate <=> 2-Isopropylmaleate + H2O (R04001, EC 4.2.1.33). Catalysed by 3-isopropylmalate/(R)-2-methylmalate dehydratase large subunit: leuC; 3-isopropylmalate/(R)-2-methylmalate dehydratase small subunit: leuD.
3) (2R,3S)-3-Isopropylmalate <=> 4-Methyl-2-oxopentanoate. (2R,3S)-3-Isopropylmalate + NAD+ <=> (2S)-2-Isopropyl-3-oxosuccinate + NADH + H+ (R04426, EC 1.1.1.85). Catalysed by 3-isopropylmalate dehydrogenase: leuB (Prubr_39110). Then: 4-Methyl-2-oxopentanoate + CO2 <=> (2S)-2-Isopropyl-3-oxosuccinate (R01652). Non-enzymatic.

Lipoic acid biosynthesis, plants and bacteria, octanoyl-ACP => dihydrolipoyl-E2/H (module M00881, complete in this genome)
1) Octanoyl-[acp] <=> [Lipoyl-carrier protein E2]-N6-octanoyl-L-lysine. Octanoyl-[acp] + Lipoyl-carrier protein E2 <=> [Lipoyl-carrier protein E2]-N6-octanoyl-L-lysine + Acyl-carrier protein (R12427, EC 2.3.1.181). Catalysed by lipoyl(octanoyl) transferase: lipB_1 (Prubr_05210), lipB_2 (Prubr_46090).
2) [Lipoyl-carrier protein E2]-N6-octanoyl-L-lysine <=> Enzyme N6-(dihydrolipoyl)lysine. [Lipoyl-carrier protein E2]-N6-octanoyl-L-lysine + [Fe-S] cluster scaffold protein carrying a [4Fe-4S]2+ cluster + 2 S-Adenosyl-L-methionine + 2 Reduced [2Fe-2S] ferredoxin + 8 H+ <=> Enzyme N6-(dihydrolipoyl)lysine + [Fe-S] cluster scaffold protein + 2 Hydrogen sulfide + 4 Fe2+ + 2 L-Methionine + 2 5'-Deoxyadenosine + 2 Oxidized [2Fe-2S] ferredoxin (R12423, EC 2.8.1.8). Catalysed by lipoyl synthase: lipA (Prubr_05230).
3) From the substrate of step 1: Octanoyl-[acp] <=> [Glycine cleavage system H]-N6-octanoyl-L-lysine. Octanoyl-[acp] + Glycine cleavage system H <=> [Glycine cleavage system H]-N6-octanoyl-L-lysine + Acyl-carrier protein (R12428, EC 2.3.1.181). Catalysed by lipoyl(octanoyl) transferase: lipB_1, lipB_2.
4) [Glycine cleavage system H]-N6-octanoyl-L-lysine <=> Dihydrolipoylprotein. [Glycine cleavage system H]-N6-octanoyl-L-lysine + [Fe-S] cluster scaffold protein carrying a [4Fe-4S]2+ cluster + 2 S-Adenosyl-L-methionine + 2 Reduced [2Fe-2S] ferredoxin + 8 H+ <=> Dihydrolipoylprotein + [Fe-S] cluster scaffold protein + 2 Hydrogen sulfide + 4 Fe2+ + 2 L-Methionine + 2 5'-Deoxyadenosine + 2 Oxidized [2Fe-2S] ferredoxin (R12424, EC 2.8.1.8). Catalysed by lipoyl synthase: lipA.

Proline metabolism (module M00972, complete in this genome)
1) L-Ornithine <=> L-Glutamate 5-semialdehyde. L-Ornithine + 2-Oxoglutarate <=> L-Glutamate 5-semialdehyde + L-Glutamate (R00667, EC 2.6.1.13). Catalysed by ornithine--oxo-acid transaminase: rocD (Prubr_36110), Prubr_57430.
2) L-Glutamate 5-semialdehyde <=> (S)-1-Pyrroline-5-carboxylate. L-Glutamate 5-semialdehyde <=> (S)-1-Pyrroline-5-carboxylate + H2O (R03314). Non-enzymatic.
3) (S)-1-Pyrroline-5-carboxylate <=> L-Proline. L-Proline + NAD+ <=> (S)-1-Pyrroline-5-carboxylate + NADH + H+ (R01248, EC 1.5.1.2). Catalysed by pyrroline-5-carboxylate reductase: proC (Prubr_04420). Alternatively: L-Proline + NADP+ <=> (S)-1-Pyrroline-5-carboxylate + NADPH + H+ (R01251, EC 1.5.1.2). Catalysed by pyrroline-5-carboxylate reductase: proC.
4) L-Proline <=> (S)-1-Pyrroline-5-carboxylate. L-Proline + Quinone <=> (S)-1-Pyrroline-5-carboxylate + Hydroquinone (R01253, EC 1.5.5.2). Catalysed by proline dehydrogenase: putA_2 (Prubr_31740), putA_3 (Prubr_52710).

C10-C20 isoprenoid biosynthesis, bacteria (module M00364, complete in this genome)
1) Dimethylallyl diphosphate + Isopentenyl diphosphate <=> Geranyl diphosphate. Dimethylallyl diphosphate + Isopentenyl diphosphate <=> Diphosphate + Geranyl diphosphate (R01658, EC 2.5.1.1). Catalysed by geranylgeranyl diphosphate synthase, type I: Prubr_04230, Prubr_04240, Prubr_07440, Prubr_23080, Prubr_63950.
2) Geranyl diphosphate + Isopentenyl diphosphate <=> trans,trans-Farnesyl diphosphate. Geranyl diphosphate + Isopentenyl diphosphate <=> Diphosphate + trans,trans-Farnesyl diphosphate (R02003, EC 2.5.1.10). Catalysed by geranylgeranyl diphosphate synthase, type I: Prubr_04230, Prubr_04240, Prubr_07440, Prubr_23080, Prubr_63950.
3) trans,trans-Farnesyl diphosphate + Isopentenyl diphosphate <=> Geranylgeranyl diphosphate. trans,trans-Farnesyl diphosphate + Isopentenyl diphosphate <=> Diphosphate + Geranylgeranyl diphosphate (R02061, EC 2.5.1.29). Catalysed by geranylgeranyl diphosphate synthase, type I: Prubr_04230, Prubr_04240, Prubr_07440, Prubr_23080, Prubr_63950.

Proline biosynthesis, glutamate => proline (module M00015, complete in this genome)
1) L-Glutamate <=> L-Glutamyl 5-phosphate. ATP + L-Glutamate <=> ADP + L-Glutamyl 5-phosphate (R00239, EC 2.7.2.11). Catalysed by glutamate 5-kinase: proB (Prubr_16540).
2) L-Glutamyl 5-phosphate <=> L-Glutamate 5-semialdehyde. L-Glutamate 5-semialdehyde + Orthophosphate + NADP+ <=> L-Glutamyl 5-phosphate + NADPH + H+ (R03313, EC 1.2.1.41). Catalysed by glutamate-5-semialdehyde dehydrogenase: proA_1 (Prubr_16550), proA_2 (Prubr_44560).
3) L-Glutamate 5-semialdehyde <=> (S)-1-Pyrroline-5-carboxylate. L-Glutamate 5-semialdehyde <=> (S)-1-Pyrroline-5-carboxylate + H2O (R03314). Non-enzymatic.
4) (S)-1-Pyrroline-5-carboxylate <=> L-Proline. Reaction R01251 (proC), as in step 3 of module M00972.

Pyruvate oxidation, pyruvate => acetyl-CoA (module M00307, complete in this genome)
1) Pyruvate + Thiamin diphosphate => 2-(alpha-Hydroxyethyl)thiamine diphosphate. Pyruvate + Thiamin diphosphate <=> 2-(alpha-Hydroxyethyl)thiamine diphosphate + CO2 (R00014, EC 1.2.4.1, 2.2.1.6). Catalysed by pyruvate dehydrogenase E1 component: aceE (Prubr_05930), Prubr_46500; acetolactate synthase I/II/III large subunit: ilvB_1, ilvB_2, Prubr_52660, Prubr_54660; acetolactate synthase I/III small subunit: ilvH.
2) 2-(alpha-Hydroxyethyl)thiamine diphosphate + Enzyme N6-(lipoyl)lysine <=> [Dihydrolipoyllysine-residue acetyltransferase] S-acetyldihydrolipoyllysine + Thiamin diphosphate (R03270, EC 1.2.4.1). Catalysed by pyruvate dehydrogenase E1 component: aceE, Prubr_46500.
3) [Dihydrolipoyllysine-residue acetyltransferase] S-acetyldihydrolipoyllysine => Acetyl-CoA + Enzyme N6-(dihydrolipoyl)lysine. Acetyl-CoA + Enzyme N6-(dihydrolipoyl)lysine <=> CoA + [Dihydrolipoyllysine-residue acetyltransferase] S-acetyldihydrolipoyllysine (R02569, EC 2.3.1.12). Catalysed by pyruvate dehydrogenase E2 component (dihydrolipoyllysine-residue acetyltransferase): Prubr_05130.
- Alternative to steps 1-3: Pyruvate <=> Acetyl-CoA. Pyruvate + CoA + NAD+ <=> Acetyl-CoA + CO2 + NADH + H+ (R00209, EC 1.2.1.104). Catalysed by pyruvate dehydrogenase E1 component: aceE, Prubr_46500; dihydrolipoyl dehydrogenase: pdhD_1; pyruvate dehydrogenase E2 component (dihydrolipoyllysine-residue acetyltransferase): Prubr_05130. Alternatively: 2 Reduced ferredoxin + Acetyl-CoA + CO2 + 2 H+ <=> 2 Oxidized ferredoxin + Pyruvate + CoA (R01196, EC 1.2.7.11). Catalysed by 2-oxoglutarate/2-oxoacid ferredoxin oxidoreductase subunit alpha: Prubr_32060; 2-oxoglutarate/2-oxoacid ferredoxin oxidoreductase subunit beta: Prubr_32050.
4) Enzyme N6-(dihydrolipoyl)lysine <=> Enzyme N6-(lipoyl)lysine. Reaction R07618 (pdhD_1), as in step 6 of module M00009.

Phosphatidylcholine (PC) biosynthesis, PE => PC (module M00091, complete in this genome)
1) Phosphatidylethanolamine <=> Phosphatidyl-N-methylethanolamine. S-Adenosyl-L-methionine + Phosphatidylethanolamine <=> S-Adenosyl-L-homocysteine + Phosphatidyl-N-methylethanolamine (R02056, EC 2.1.1.17). Catalysed by phosphatidylethanolamine/phosphatidyl-N-methylethanolamine N-methyltransferase: Prubr_46510.
2) Phosphatidyl-N-methylethanolamine <=> Phosphatidyl-N-dimethylethanolamine. S-Adenosyl-L-methionine + Phosphatidyl-N-methylethanolamine <=> S-Adenosyl-L-homocysteine + Phosphatidyl-N-dimethylethanolamine (R03424, EC 2.1.1.71). Catalysed by phosphatidylethanolamine/phosphatidyl-N-methylethanolamine N-methyltransferase: Prubr_46510.
3) Phosphatidyl-N-dimethylethanolamine <=> Phosphatidylcholine. S-Adenosyl-L-methionine + Phosphatidyl-N-dimethylethanolamine <=> S-Adenosyl-L-homocysteine + Phosphatidylcholine (R01320, EC 2.1.1.71). Catalysed by phosphatidylethanolamine/phosphatidyl-N-methylethanolamine N-methyltransferase: Prubr_46510.

Phosphatidylethanolamine (PE) biosynthesis, PA => PS => PE (module M00093, complete in this genome)
1) Phosphatidate <=> CDP-diacylglycerol. CTP + Phosphatidate <=> Diphosphate + CDP-diacylglycerol (R01799, EC 2.7.7.41). Catalysed by phosphatidate cytidylyltransferase: Prubr_40080.
2) CDP-diacylglycerol <=> Phosphatidylserine. CDP-diacylglycerol + L-Serine <=> CMP + Phosphatidylserine (R01800, EC 2.7.8.8). Catalysed by CDP-diacylglycerol---serine O-phosphatidyltransferase: pssA (Prubr_15040).
3) Phosphatidylserine <=> Phosphatidylethanolamine. Phosphatidylserine <=> Phosphatidylethanolamine + CO2 (R02055, EC 4.1.1.65). Catalysed by phosphatidylserine decarboxylase: Prubr_15030.

Glycogen biosynthesis, glucose-1P => glycogen/starch (module M00854, complete in this genome)
1) D-Glucose 1-phosphate <=> UDP-glucose. UTP + D-Glucose 1-phosphate <=> Diphosphate + UDP-glucose (R00289, EC 2.7.7.9). Catalysed by UTP--glucose-1-phosphate uridylyltransferase: Prubr_32640.
2) UDP-glucose <=> Amylose. UDP-glucose + Amylose <=> UDP + Amylose (R00292, EC 2.4.1.11). Catalysed by glycogen synthase: Prubr_01010, Prubr_69300.
3) From the substrate of step 1: D-Glucose 1-phosphate <=> ADP-glucose. Reaction R00948. No gene is listed for this step.
4) ADP-glucose <=> Amylose. Reaction R02421. No gene is listed for this step.
5) Amylose <=> Starch (R02110, EC 2.4.1.18). Catalysed by 1,4-alpha-glucan branching enzyme: glgB (Prubr_69310).

GDP-Man biosynthesis, Fru-6P => GDP-Man (module M01000, complete in this genome)
1) D-Fructose 6-phosphate <=> D-Mannose 6-phosphate. D-Mannose 6-phosphate <=> D-Fructose 6-phosphate (R00772, EC 5.3.1.8). Catalysed by mannose-6-phosphate isomerase: Prubr_13490; glucose/mannose-6-phosphate isomerase: Prubr_13510.
2) D-Mannose 6-phosphate <=> D-Mannose 1-phosphate (R01818, EC 5.4.2.8). Catalysed by phosphomannomutase: manB (Prubr_13530), Prubr_33870.
3) D-Mannose 1-phosphate <=> GDP-mannose. GTP + D-Mannose 1-phosphate <=> Diphosphate + GDP-mannose (R00885, EC 2.7.7.13). Catalysed by mannose-1-phosphate guanylyltransferase: Prubr_13840.

Phosphate acetyltransferase-acetate kinase pathway, acetyl-CoA => acetate (module M00579, complete in this genome)
1) Acetyl-CoA <=> Acetyl phosphate. Acetyl-CoA + Orthophosphate <=> CoA + Acetyl phosphate (R00230, EC 2.3.1.8). Catalysed by phosphate acetyltransferase: pta (Prubr_35780).
2) Acetyl phosphate <=> Acetate. ATP + Acetate <=> ADP + Acetyl phosphate (R00315, EC 2.7.2.1). Catalysed by acetate kinase: ackA_1 (Prubr_35770), ackA_2 (Prubr_58930).

Reductive citrate cycle (Arnon-Buchanan cycle) (module M00173, partly present)
1) Acetyl-CoA <=> Pyruvate. Reaction R01196 (Prubr_32060, Prubr_32050), as in the alternative to steps 1-3 of module M00307.
2) Pyruvate <=> Phosphoenolpyruvate. ATP + Pyruvate + H2O <=> AMP + Phosphoenolpyruvate + Orthophosphate (R00199, EC 2.7.9.2). Catalysed by pyruvate, water dikinase: Prubr_73170. Alternatively: ATP + Pyruvate + Orthophosphate <=> AMP + Phosphoenolpyruvate + Diphosphate (R00206, EC 2.7.9.1). Catalysed by pyruvate, orthophosphate dikinase: Prubr_07690.
3) Phosphoenolpyruvate <=> Oxaloacetate. Orthophosphate + Oxaloacetate <=> H2O + Phosphoenolpyruvate + CO2 (R00345, EC 4.1.1.31). Catalysed by phosphoenolpyruvate carboxylase: ppc (Prubr_14510).
4) Oxaloacetate <=> (S)-Malate. Reaction R00342 (mdh), as in step 10 of module M00009.
5) (S)-Malate <=> Fumarate. Reaction R01082 (Prubr_30420, fumC), as in step 9 of module M00009.
6) Fumarate <=> Succinate. Reaction R02164 (sdhA_1, sdhA_2, Prubr_34640, sdhB, sdhC), as in step 8 of module M00009.
7) Succinate <=> Succinyl-CoA. Reaction R00405 (Prubr_14840, sucC1), as in step 7 of module M00009.
8) Succinyl-CoA <=> 2-Oxoglutarate. Reaction R01197 (Prubr_32060, Prubr_32050), as in the alternative to steps 4-5 of module M00009.
9) 2-Oxoglutarate <=> Isocitrate. Reaction R00267 (icd), as in step 3 of module M00009.
10) Isocitrate <=> cis-Aconitate. Reaction R01900 (Prubr_02000), as in step 2 of module M00009.
11) cis-Aconitate <=> Citrate. Reaction R01325 (Prubr_02000), as in step 2 of module M00009.
12) Citrate <=> (3S)-Citryl-CoA. Reaction R01322. No gene is listed for this step.
13) (3S)-Citryl-CoA <=> Oxaloacetate + Acetyl-CoA. Reaction R00354. No gene is listed for this step.

Tetrahydrofolate biosynthesis, GTP => THF (module M00126, partly present)
1) GTP <=> Formamidopyrimidine nucleoside triphosphate. GTP + H2O <=> Formamidopyrimidine nucleoside triphosphate (R00428, EC 3.5.4.16). Catalysed by GTP cyclohydrolase IA: Prubr_29810.
2) Formamidopyrimidine nucleoside triphosphate <=> 2,5-Diaminopyrimidine nucleoside triphosphate. Formamidopyrimidine nucleoside triphosphate + H2O <=> 2,5-Diaminopyrimidine nucleoside triphosphate + Formate (R05046, EC 3.5.4.16). Catalysed by GTP cyclohydrolase IA: Prubr_29810.
3) 2,5-Diaminopyrimidine nucleoside triphosphate <=> 2,5-Diamino-6-(5'-triphosphoryl-3',4'-trihydroxy-2'-oxopentyl)-amino-4-oxopyrimidine (R05048, EC 3.5.4.16). Catalysed by GTP cyclohydrolase IA: Prubr_29810.
4) 2,5-Diamino-6-(5'-triphosphoryl-3',4'-trihydroxy-2'-oxopentyl)-amino-4-oxopyrimidine <=> 7,8-Dihydroneopterin 3'-triphosphate. 7,8-Dihydroneopterin 3'-triphosphate + H2O <=> 2,5-Diamino-6-(5'-triphosphoryl-3',4'-trihydroxy-2'-oxopentyl)-amino-4-oxopyrimidine (R04639, EC 3.5.4.16). Catalysed by GTP cyclohydrolase IA: Prubr_29810.
5) 7,8-Dihydroneopterin 3'-triphosphate <=> Dihydroneopterin phosphate. Reaction R04638. No gene is listed for this step.
6) Dihydroneopterin phosphate <=> 7,8-Dihydroneopterin. Reaction R04621. No gene is listed for this step.
7) 7,8-Dihydroneopterin <=> 6-(Hydroxymethyl)-7,8-dihydropterin. 7,8-Dihydroneopterin <=> Glycolaldehyde + 6-(Hydroxymethyl)-7,8-dihydropterin (R03504, EC 4.1.2.25). Catalysed by 7,8-dihydroneopterin aldolase/epimerase/oxygenase: folB (Prubr_29940).
8) 6-(Hydroxymethyl)-7,8-dihydropterin <=> 6-Hydroxymethyl-7,8-dihydropterin diphosphate. ATP + 6-(Hydroxymethyl)-7,8-dihydropterin <=> AMP + 6-Hydroxymethyl-7,8-dihydropterin diphosphate (R03503, EC 2.7.6.3). Catalysed by 2-amino-4-hydroxy-6-hydroxymethyldihydropteridine diphosphokinase: folK (Prubr_29950).
9) From the product of step 7: 6-(Hydroxymethyl)-7,8-dihydropterin <=> Dihydropteroate. 6-(Hydroxymethyl)-7,8-dihydropterin + 4-Aminobenzoate <=> Dihydropteroate + H2O (R03066, EC 2.5.1.15). Catalysed by dihydropteroate synthase: folP (Prubr_29930), Prubr_32090.
10) From the product of step 8: 6-Hydroxymethyl-7,8-dihydropterin diphosphate <=> Dihydropteroate. 6-Hydroxymethyl-7,8-dihydropterin diphosphate + 4-Aminobenzoate <=> Diphosphate + Dihydropteroate (R03067, EC 2.5.1.15). Catalysed by dihydropteroate synthase: folP, Prubr_32090.
11) Dihydropteroate <=> Dihydrofolate. ATP + Dihydropteroate + L-Glutamate <=> ADP + Orthophosphate + Dihydrofolate (R02237, EC 6.3.2.12, 6.3.2.17). Catalysed by dihydrofolate synthase / folylpolyglutamate synthase: Prubr_08640.
12) Dihydrofolate <=> Tetrahydrofolate. Reaction R00936 or R00939. No gene is listed for this step.

Leucine degradation, leucine => acetoacetate + acetyl-CoA (module M00036, partly present)
1) L-Leucine <=> 4-Methyl-2-oxopentanoate. L-Leucine + 2-Oxoglutarate <=> 4-Methyl-2-oxopentanoate + L-Glutamate (R01090, EC 2.6.1.42). Catalysed by branched-chain amino acid aminotransferase: ilvE1.
2) 4-Methyl-2-oxopentanoate + Enzyme N6-(lipoyl)lysine => [Dihydrolipoyllysine-residue (2-methylpropanoyl)transferase] S-(3-methylbutanoyl)dihydrolipoyllysine. 4-Methyl-2-oxopentanoate + Thiamin diphosphate <=> 3-Methyl-1-hydroxybutyl-ThPP + CO2 (R07601, EC 1.2.4.4). Catalysed by 2-oxoisovalerate dehydrogenase E1 component subunit alpha: pdhA_1 (Prubr_23980), pdhA_2 (Prubr_70110); 2-oxoisovalerate dehydrogenase E1 component subunit beta: Prubr_23990, Prubr_70100; 2-oxoisovalerate dehydrogenase E1 component: Prubr_05900, Prubr_72410. Then: 3-Methyl-1-hydroxybutyl-ThPP + Enzyme N6-(lipoyl)lysine <=> [Dihydrolipoyllysine-residue (2-methylpropanoyl)transferase] S-(3-methylbutanoyl)dihydrolipoyllysine + Thiamin diphosphate (R07602, EC 1.2.4.4). Catalysed by 2-oxoisovalerate dehydrogenase E1 component subunit alpha: pdhA_1, pdhA_2; 2-oxoisovalerate dehydrogenase E1 component subunit beta: Prubr_23990, Prubr_70100; 2-oxoisovalerate dehydrogenase E1 component: Prubr_05900, Prubr_72410.
3) [Dihydrolipoyllysine-residue (2-methylpropanoyl)transferase] S-(3-methylbutanoyl)dihydrolipoyllysine <=> 3-Methylbutanoyl-CoA + Enzyme N6-(dihydrolipoyl)lysine. 3-Methylbutanoyl-CoA + Enzyme N6-(dihydrolipoyl)lysine <=> CoA + [Dihydrolipoyllysine-residue (2-methylpropanoyl)transferase] S-(3-methylbutanoyl)dihydrolipoyllysine (R04097, EC 2.3.1.168). Catalysed by 2-oxoisovalerate dehydrogenase E2 component (dihydrolipoyl transacylase): Prubr_24000, Prubr_70090.
4) Enzyme N6-(dihydrolipoyl)lysine <=> Enzyme N6-(lipoyl)lysine. Reaction R07618 (pdhD_1), as in step 6 of module M00009.
5) From the product of step 3: 3-Methylbutanoyl-CoA <=> 3-Methylcrotonyl-CoA. 3-Methylbutanoyl-CoA + FAD <=> 3-Methylcrotonyl-CoA + FADH2 (R04095, EC 1.3.8.7). Catalysed by acyl-CoA dehydrogenase: Prubr_44070, acd_1, Prubr_44640, acd_2, acd_3, acd_4, Prubr_74350.
6) 3-Methylcrotonyl-CoA <=> 3-Methylglutaconyl-CoA. Reaction R04138. No gene is listed for this step.
7) 3-Methylglutaconyl-CoA <=> (S)-3-Hydroxy-3-methylglutaryl-CoA. (S)-3-Hydroxy-3-methylglutaryl-CoA <=> 3-Methylglutaconyl-CoA + H2O (R02085, EC 4.2.1.18). Catalysed by methylglutaconyl-CoA hydratase: paaG_1 (Prubr_08200).
8) (S)-3-Hydroxy-3-methylglutaryl-CoA <=> Acetoacetate. (S)-3-Hydroxy-3-methylglutaryl-CoA <=> Acetyl-CoA + Acetoacetate (R01360, EC 4.1.3.4). Catalysed by hydroxymethylglutaryl-CoA lyase: Prubr_24640, Prubr_44030.

Methionine biosynthesis, aspartate => homoserine => methionine (module M00017, partly present)
1) L-Aspartate <=> 4-Phospho-L-aspartate. Reaction R00480 (Prubr_29280), as in step 1 of module M00016.
2) 4-Phospho-L-aspartate <=> L-Aspartate 4-semialdehyde. Reaction R02291 (Prubr_09910, asd), as in step 2 of module M00016.
3) L-Aspartate 4-semialdehyde <=> L-Homoserine. Reaction R01773 (Prubr_37380), as in step 3 of module M00018. Alternatively: Reaction R01775 (Prubr_37380), as in step 3 of module M00018.
4) L-Homoserine <=> O-Succinyl-L-homoserine. Reaction R01777. No gene is listed for this step.
5) O-Succinyl-L-homoserine <=> L-Cystathionine. O-Succinyl-L-homoserine + L-Cysteine <=> L-Cystathionine + Succinate (R03260, EC 2.5.1.48). Catalysed by cystathionine gamma-synthase: Prubr_14070.
6) From the product of step 3: L-Homoserine <=> O-Phospho-L-homoserine. Reaction R01771 (thrB), as in step 4 of module M00018.
7) O-Phospho-L-homoserine <=> L-Cystathionine. Reaction R13363. No gene is listed for this step.
8) L-Cystathionine <=> L-Homocysteine. Reaction R01286. No gene is listed for this step.
9) L-Homocysteine <=> L-Methionine. 5-Methyltetrahydrofolate + L-Homocysteine <=> Tetrahydrofolate + L-Methionine (R00946, EC 2.1.1.13). Catalysed by 5-methyltetrahydrofolate--homocysteine methyltransferase: metH (Prubr_46620). Alternatively: 5-Methyltetrahydropteroyltri-L-glutamate + L-Homocysteine <=> Tetrahydropteroyltri-L-glutamate + L-Methionine (R04405, EC 2.1.1.14). Catalysed by 5-methyltetrahydropteroyltriglutamate--homocysteine methyltransferase: metE_2 (Prubr_71360).

Heme biosynthesis, plants and bacteria, glutamate => heme (module M00121, partly present)
1) L-Glutamate <=> L-Glutamyl-tRNA(Glu). tRNA(Glu) + L-Glutamate + ATP <=> L-Glutamyl-tRNA(Glu) + Diphosphate + AMP (R05578, EC 6.1.1.17). Catalysed by glutamyl-tRNA synthetase: gltX_1 (Prubr_05970), gltX_2 (Prubr_66600).
2) L-Glutamyl-tRNA(Glu) <=> (S)-4-Amino-5-oxopentanoate. Reaction R04109 (hemA), as in step 1 of module M00846.
3) (S)-4-Amino-5-oxopentanoate <=> 5-Aminolevulinate. Reaction R02272 (hemL), as in step 2 of module M00846.
4) 5-Aminolevulinate <=> Porphobilinogen. Reaction R00036 (hemB), as in step 3 of module M00846.
5) Porphobilinogen <=> Hydroxymethylbilane. Reaction R00084 (hemC), as in step 4 of module M00846.
6) Hydroxymethylbilane <=> Uroporphyrinogen III. Reaction R03165 (Prubr_09470, Prubr_15490, hemD), as in step 5 of module M00846.
7) Uroporphyrinogen III <=> Coproporphyrinogen III. Reaction R03197. No gene is listed for this step.
8) Coproporphyrinogen III <=> Protoporphyrinogen IX. Coproporphyrinogen III + 2 S-Adenosyl-L-methionine <=> Protoporphyrinogen IX + 2 CO2 + 2 L-Methionine + 2 5'-Deoxyadenosine (R06895, EC 1.3.98.3). Catalysed by oxygen-independent coproporphyrinogen III oxidase: Prubr_02850.
9) Protoporphyrinogen IX <=> Protoporphyrin. Reaction R03222 or R09489 or R12605. No gene is listed for this step.
10) Protoporphyrin <=> Heme. Protoporphyrin + Fe2+ <=> Heme + 2 H+ (R00310, EC 4.98.1.1). Catalysed by protoporphyrin/coproporphyrin ferrochelatase: hemH (Prubr_01730).

Cobalamin biosynthesis, cobyrinate a,c-diamide => cobalamin (module M00122, partly present)
1) Cob(II)yrinate a,c diamide <=> Adenosyl cobyrinate a,c diamide. 2 ATP + 2 Cob(II)yrinate a,c diamide + [Reduced NADPH---hemoprotein reductase] <=> 2 Triphosphate + 2 Adenosyl cobyrinate a,c diamide + [Oxidized NADPH---hemoprotein reductase] (R12184, EC 2.5.1.17). Catalysed by cob(I)alamin adenosyltransferase: Prubr_37770, Prubr_56340.
2) Adenosyl cobyrinate a,c diamide <=> Adenosyl cobyrinate hexaamide. Adenosyl cobyrinate a,c diamide + 4 L-Glutamine + 4 ATP + 4 H2O <=> Adenosyl cobyrinate hexaamide + 4 L-Glutamate + 4 Orthophosphate + 4 ADP (R05225, EC 6.3.5.10). Catalysed by adenosylcobyric acid synthase: cobQ (Prubr_09410).
3) Adenosyl cobyrinate hexaamide <=> Adenosyl cobinamide. ATP + Adenosyl cobyrinate hexaamide + (R)-1-Aminopropan-2-ol <=> ADP + Orthophosphate + Adenosyl cobinamide (R07302, EC 6.3.1.10). Catalysed by adenosylcobinamide-phosphate synthase: Prubr_09420.
4) Adenosyl cobinamide <=> Adenosyl cobinamide phosphate. Reaction R05221 or R06558. No gene is listed for this step.
- Alternative to steps 3-4: Adenosyl cobyrinate hexaamide <=> Adenosyl cobinamide phosphate. Adenosyl cobyrinate hexaamide + D-1-Aminopropan-2-ol O-phosphate + ATP <=> Adenosyl cobinamide phosphate + ADP + Orthophosphate (R06529, EC 6.3.1.10). Catalysed by adenosylcobinamide-phosphate synthase: Prubr_09420.
5) Adenosyl cobinamide phosphate <=> Adenosine-GDP-cobinamide. Reaction R05222. No gene is listed for this step.
6) New starting compound: Dimethylbenzimidazole <=> N1-(5-Phospho-alpha-D-ribosyl)-5,6-dimethylbenzimidazole. Nicotinate D-ribonucleotide + Dimethylbenzimidazole <=> Nicotinate + N1-(5-Phospho-alpha-D-ribosyl)-5,6-dimethylbenzimidazole + H+ (R04148, EC 2.4.2.21). Catalysed by nicotinate-nucleotide--dimethylbenzimidazole phosphoribosyltransferase: Prubr_05070.
7) N1-(5-Phospho-alpha-D-ribosyl)-5,6-dimethylbenzimidazole <=> alpha-Ribazole. N1-(5-Phospho-alpha-D-ribosyl)-5,6-dimethylbenzimidazole + H2O <=> alpha-Ribazole + Orthophosphate (R04594, EC 3.1.3.73). Catalysed by ribonuclease H / adenosylcobalamin/alpha-ribazole phosphatase: Prubr_05630.
8) Adenosine-GDP-cobinamide + alpha-Ribazole <=> Cobamide coenzyme. Cobamide coenzyme + GMP <=> Adenosine-GDP-cobinamide + alpha-Ribazole (R05223, EC 2.7.8.26). Catalysed by adenosylcobinamide-GDP ribazoletransferase: cobS (Prubr_05080).

Pyocyanine biosynthesis, chorismate => pyocyanine (module M00835, partly present)
1) Chorismate <=> 2-Amino-2-deoxyisochorismate. 2-Amino-2-deoxyisochorismate + L-Glutamate <=> Chorismate + L-Glutamine (R08956, EC 2.6.1.86). Catalysed by 2-amino-4-deoxychorismate synthase: phzE1_1 (Prubr_00870), phzE1_2 (Prubr_64690).
